Transport, Inner Membrane in an organism or community that the file does not name (part 1 of 2)
Subsystem of SRR9206222.asm1 (Gibbons-Lab/2021_microbiome_course_data), a genome-scale metabolic model of an organism or community that the file does not name. It holds 211 reactions and 77 genes.
The model file names no subsystems; reactions are grouped by the subsystem or pathway that their identifiers have in BiGG, VMH, KEGG or MetaCyc, so a group may be only a fragment of its pathway.

1. 1,2 diacylglycerol transport via flipping (periplasm to cytoplasm, n-C12:0) (12DGR120tipp)
   1,2-Diacyl-sn-glycerol (didodecanoyl, n-C12:0) [periplasm] → 1,2-Diacyl-sn-glycerol (didodecanoyl, n-C12:0) [cytosol]

2. 1,2 diacylglycerol transport via flipping (periplasm to cytoplasm, n-C14:0) (12DGR140tipp)
   1,2-Diacyl-sn-glycerol (ditetradecanoyl, n-C14:0) [periplasm] → 1,2-Diacyl-sn-glycerol (ditetradecanoyl, n-C14:0) [cytosol]

3. 1,2 diacylglycerol transport via flipping (periplasm to cytoplasm, n-C14:1) (12DGR141tipp)
   1,2-Diacyl-sn-glycerol (ditetradec-7-enoyl, n-C14:1) [periplasm] → 1,2-Diacyl-sn-glycerol (ditetradec-7-enoyl, n-C14:1) [cytosol]

4. 1,2 diacylglycerol transport via flipping (periplasm to cytoplasm, n-C16:0) (12DGR160tipp)
   1,2-Diacyl-sn-glycerol (dihexadecanoyl, n-C16:0) [periplasm] → 1,2-Diacyl-sn-glycerol (dihexadecanoyl, n-C16:0) [cytosol]

5. 1,2 diacylglycerol transport via flipping (periplasm to cytoplasm, n-C16:1) (12DGR161tipp)
   1,2-Diacyl-sn-glycerol (dihexadec-9-enoyl, n-C16:1) [periplasm] → 1,2-Diacyl-sn-glycerol (dihexadec-9-enoyl, n-C16:1) [cytosol]

6. 1,2 diacylglycerol transport via flipping (periplasm to cytoplasm, n-C18:0) (12DGR180tipp)
   1,2-Diacyl-sn-glycerol (dioctadecanoyl, n-C18:0) [periplasm] → 1,2-Diacyl-sn-glycerol (dioctadecanoyl, n-C18:0) [cytosol]

7. 1,2 diacylglycerol transport via flipping (periplasm to cytoplasm, n-C18:1) (12DGR181tipp)
   1,2-Diacyl-sn-glycerol (dioctadec-11-enoyl, n-C18:1) [periplasm] → 1,2-Diacyl-sn-glycerol (dioctadec-11-enoyl, n-C18:1) [cytosol]

8. (R)-Propane-1,2-diol facilitated transport (periplasm) (12PPDRtpp)
   (R)-Propane-1,2-diol [periplasm] ⇌ (R)-Propane-1,2-diol [cytosol]
   Genes: k141_54_114

9. (S)-Propane-1,2-diol facilitated transport (periplasm) (12PPDStpp)
   (S)-Propane-1,2-diol [periplasm] ⇌ (S)-Propane-1,2-diol [cytosol]
   Genes: k141_54_114

10. 2 5 diketo D gluconate transport via proton symport  reversible  periplasm (25DKGLCNt2rpp)
   2,5-diketo-D-gluconate [periplasm] + H+ [periplasm] → 2,5-diketo-D-gluconate [cytosol] + H+ [cytosol]

11. 2-Acyl-sn-glycero-3-phosphoethanolamine (n-C12:0) transporter via facilitated diffusion (periplasm) (2AGPE120tipp)
   2-Acyl-sn-glycero-3-phosphoethanolamine (n-C12:0) [periplasm] → 2-Acyl-sn-glycero-3-phosphoethanolamine (n-C12:0) [cytosol]

12. 2-Acyl-sn-glycero-3-phosphoethanolamine (n-C14:0) transporter via facilitated diffusion (periplasm) (2AGPE140tipp)
   2-Acyl-sn-glycero-3-phosphoethanolamine (n-C14:0) [periplasm] → 2-Acyl-sn-glycero-3-phosphoethanolamine (n-C14:0) [cytosol]

13. 2-Acyl-sn-glycero-3-phosphoethanolamine (n-C14:1) transporter via facilitated diffusion (periplasm) (2AGPE141tipp)
   2-Acyl-sn-glycero-3-phosphoethanolamine (n-C14:1) [periplasm] → 2-Acyl-sn-glycero-3-phosphoethanolamine (n-C14:1) [cytosol]

14. 2-Acyl-sn-glycero-3-phosphoethanolamine (n-C16:1) transporter via facilitated diffusion (periplasm) (2AGPE161tipp)
   2-Acyl-sn-glycero-3-phosphoethanolamine (n-C16:1) [periplasm] → 2-Acyl-sn-glycero-3-phosphoethanolamine (n-C16:1) [cytosol]

15. 2-Acyl-sn-glycero-3-phosphoethanolamine (n-C18:0) transporter via facilitated diffusion (periplasm) (2AGPE180tipp)
   2-Acyl-sn-glycero-3-phosphoethanolamine (n-C18:0) [periplasm] → 2-Acyl-sn-glycero-3-phosphoethanolamine (n-C18:0) [cytosol]

16. 2-Acyl-sn-glycero-3-phosphoethanolamine (n-C18:1) transporter via facilitated diffusion (periplasm) (2AGPE181tipp)
   2-Acyl-sn-glycero-3-phosphoethanolamine (n-C18:1) [periplasm] → 2-Acyl-sn-glycero-3-phosphoethanolamine (n-C18:1) [cytosol]

17. 2-Acyl-sn-glycero-3-phosphoglycerol (n-C12:0) transporter via facilitated diffusion (periplasm) (2AGPG120tipp)
   2-Acyl-sn-glycero-3-phosphoglycerol (n-C12:0) [periplasm] → 2-Acyl-sn-glycero-3-phosphoglycerol (n-C12:0) [cytosol]

18. 2-Acyl-sn-glycero-3-phosphoglycerol (n-C14:1) transporter via facilitated diffusion (periplasm) (2AGPG141tipp)
   2-Acyl-sn-glycero-3-phosphoglycerol (n-C14:1) [periplasm] → 2-Acyl-sn-glycero-3-phosphoglycerol (n-C14:1) [cytosol]

19. 2-Acyl-sn-glycero-3-phosphoglycerol (n-C16:0) transporter via facilitated diffusion (periplasm) (2AGPG160tipp)
   2-Acyl-sn-glycero-3-phosphoglycerol (n-C16:0) [periplasm] → 2-Acyl-sn-glycero-3-phosphoglycerol (n-C16:0) [cytosol]

20. 2-Acyl-sn-glycero-3-phosphoglycerol (n-C16:1) transporter via facilitated diffusion (periplasm) (2AGPG161tipp)
   2-Acyl-sn-glycero-3-phosphoglycerol (n-C16:1) [periplasm] → 2-Acyl-sn-glycero-3-phosphoglycerol (n-C16:1) [cytosol]

21. 2-Acyl-sn-glycero-3-phosphoglycerol (n-C18:1) transporter via facilitated diffusion (periplasm) (2AGPG181tipp)
   2-Acyl-sn-glycero-3-phosphoglycerol (n-C18:1) [periplasm] → 2-Acyl-sn-glycero-3-phosphoglycerol (n-C18:1) [cytosol]

22. 2 ketogluconate transporter (2DHGLCNkt_tpp)
   2-Dehydro-D-gluconate [periplasm] + H+ [periplasm] → 2-Dehydro-D-gluconate [cytosol] + H+ [cytosol]

23. 4 Oxopentanoate transport via Na symport (4OXPTNtpp)
   4 Oxopentanoate [periplasm] + Sodium [periplasm] → 4 Oxopentanoate [cytosol] + Sodium [cytosol]

24. N-Acetyl-D-glucosamine transport via PEP:Pyr PTS  (periplasm) (ACGAptspp)
   N-Acetyl-D-glucosamine [periplasm] + Phosphoenolpyruvate [cytosol] → N-Acetyl-D-glucosamine 6-phosphate [cytosol] + Pyruvate [cytosol]
   Genes: k141_68_375

25. Adenine transport via proton symport (reversible) (periplasm) (ADEt2rpp)
   Adenine [periplasm] + H+ [periplasm] → Adenine [cytosol] + H+ [cytosol]
   Genes: k141_25_8

26. Adenosine transport in via proton symport (periplasm) (ADNt2pp)
   Adenosine [periplasm] + H+ [periplasm] → Adenosine [cytosol] + H+ [cytosol]
   Genes: k141_65_18

27. D-alanyl-D-alanine (DalaDala) transport via ABC system (periplasm) (ALAALAabcpp)
   D-Alanyl-D-alanine [periplasm] + ATP [cytosol] + H2O [cytosol] → ADP [cytosol] + D-Alanyl-D-alanine [cytosol] + H+ [cytosol] + Phosphate [cytosol]
   Genes: k141_68_91

28. L-alanine transport via ABC system (periplasm) (ALAabcpp)
   L-Alanine [periplasm] + ATP [cytosol] + H2O [cytosol] → ADP [cytosol] + L-Alanine [cytosol] + H+ [cytosol] + Phosphate [cytosol]
   Genes: k141_21_6 or k141_65_37 or (k141_21_6 and k141_60_21)

29. Ampicilin transport  periplasm (APCtpp)
   Ampicillin [periplasm] → Ampicillin [cytosol]

30. Arginine/agmatine antiport (periplasm) (ARGAGMt7pp)
   Agmatine [cytosol] + L-Arginine [periplasm] ⇌ Agmatine [periplasm] + L-Arginine [cytosol]

31. L-arginine transport via ABC system (periplasm) (ARGabcpp), EC 3.6.3.21
   L-Arginine [periplasm] + ATP [cytosol] + H2O [cytosol] → ADP [cytosol] + L-Arginine [cytosol] + H+ [cytosol] + Phosphate [cytosol]
   Genes: k141_18_91 or k141_29_69 or k141_59_16 or k141_60_233

32. L-aspartate transport via ABC system (periplasm) (ASPabcpp), EC 3.6.3.21
   L-Aspartate [periplasm] + ATP [cytosol] + H2O [cytosol] → ADP [cytosol] + L-Aspartate [cytosol] + H+ [cytosol] + Phosphate [cytosol]
   Genes: k141_21_8 or k141_59_16

33. L-aspartate uptake via facillitated diffusion (ASPtpp)
   L-Aspartate [periplasm] ⇌ L-Aspartate [cytosol]
   Genes: k141_91_280

34. Succinate:aspartate antiporter (periplasm) (SUCASPtpp)
   L-Aspartate [periplasm] + Succinate [cytosol] ⇌ L-Aspartate [cytosol] + Succinate [periplasm]
   Genes: k141_104_10

35. Succinate transport via diffusion in (periplasm) (SUCCt1pp)
   Succinate [periplasm] ⇌ Succinate [cytosol]
   Genes: k141_91_280

36. Succinate:fumarate antiporter (periplasm) (SUCFUMtpp)
   Fumarate [periplasm] + Succinate [cytosol] ⇌ Fumarate [cytosol] + Succinate [periplasm]
   Genes: k141_104_10

37. Fumarate transport via diffusion in (periplasm) (FUMt1pp)
   Fumarate [periplasm] ⇌ Fumarate [cytosol]
   Genes: k141_91_280

38. Succintate transport via proton symport (3 H) (periplasm) (SUCCt2_3pp)
   3 H+ [periplasm] + Succinate [periplasm] → 3 H+ [cytosol] + Succinate [cytosol]
   Genes: k141_104_10

39. Succinate:malate antiporter (periplasm) (SUCMALtpp)
   L-Malate [periplasm] + Succinate [cytosol] ⇌ L-Malate [cytosol] + Succinate [periplasm]
   Genes: k141_104_10

40. Succinate:D-tartrate antiporter (periplasm) (SUCTARTtpp)
   Succinate [cytosol] + D-tartrate [periplasm] ⇌ Succinate [periplasm] + D-tartrate [cytosol]
   Genes: k141_104_10

41. D Tartrate facilitated transport periplasm (TARTRDtpp)
   D-tartrate [periplasm] ⇌ D-tartrate [cytosol]
   Genes: k141_32_58

42. L-asparate transport via proton symport (3 H) (periplasm) (ASPt2_3pp)
   L-Aspartate [periplasm] + 3 H+ [periplasm] → L-Aspartate [cytosol] + 3 H+ [cytosol]
   Genes: k141_104_10

43. L-aspartate transport in via proton symport (periplasm) (ASPt2pp)
   L-Aspartate [periplasm] + H+ [periplasm] → L-Aspartate [cytosol] + H+ [cytosol]
   Genes: k141_60_122

44. Bicarbonate transport via ABC system (periplasm) (BCT1_syn)
   ATP [cytosol] + H2O [cytosol] + Bicarbonate [periplasm] → ADP [cytosol] + H+ [cytosol] + Bicarbonate [cytosol] + Phosphate [cytosol]
   Genes: k141_67_4

45. Calcium transport via ABC system (periplasm) (CA2abcpp), EC 3.6.3.8
   ATP [cytosol] + Calcium [periplasm] + H2O [cytosol] → ADP [cytosol] + Calcium [cytosol] + H+ [cytosol] + Phosphate [cytosol]
   Genes: k141_58_13

46. Cadmium (Cd+2) transport out via proton antiport (periplasm) (CD2t4pp)
   Cadmium [cytosol] + H+ [periplasm] + Potassium [periplasm] → Cadmium [periplasm] + H+ [cytosol] + Potassium [cytosol]
   Genes: k141_102_117 or (k141_102_117 and k141_102_118)

47. L-Cysteinylglycine (Cys-Gly) transport via ABC system (periplasm) (CGLYabcpp)
   ATP [cytosol] + Cys Gly [periplasm] + H2O [cytosol] → ADP [cytosol] + Cys Gly [cytosol] + H+ [cytosol] + Phosphate [cytosol]
   Genes: k141_68_91

48. Choline transport via ABC system (periplasm) (CHLabcpp)
   ATP [cytosol] + Choline [periplasm] + H2O [cytosol] → ADP [cytosol] + Choline [cytosol] + H+ [cytosol] + Phosphate [cytosol]
   Genes: k141_62_33 or (k141_62_32 and k141_62_33)

49. Chloramphenicol transport via diffusion  periplasm to cytosol (CMt2ppi)
   Chloramphenicol [periplasm] → Chloramphenicol [cytosol]

50. CO2 transporter via diffusion (periplasm) (CO2tpp)
   CO2 [periplasm] ⇌ CO2 [cytosol]
   Genes: none (spontaneous)

51. Cobalt transport out via proton antiporter (periplasm) (COBALTt4pp)
   Co2+ [cytosol] + H+ [periplasm] + Potassium [periplasm] → Co2+ [periplasm] + H+ [cytosol] + Potassium [cytosol]
   Genes: k141_102_117 or (k141_102_117 and k141_102_118)

52. L-carnitine transport via ABC system (periplasm) (CRNabcpp)
   ATP [cytosol] + L-Carnitine [periplasm] + H2O [cytosol] → ADP [cytosol] + L-Carnitine [cytosol] + H+ [cytosol] + Phosphate [cytosol]
   Genes: k141_62_33 or (k141_62_32 and k141_62_33)

53. Crotonobetaine transport via ABC system (periplasm) (CTBTabcpp)
   ATP [cytosol] + Crotonobetaine [periplasm] + H2O [cytosol] → ADP [cytosol] + Crotonobetaine [cytosol] + H+ [cytosol] + Phosphate [cytosol]
   Genes: k141_62_32 and k141_62_33

54. Cronobetaine outward transport (H+ antiport) (CTBTt2rpp)
   Crotonobetaine [periplasm] + H+ [periplasm] ⇌ Crotonobetaine [cytosol] + H+ [cytosol]

55. Copper transport via ABC system (periplasm) (CUabcpp), EC 3.6.3.4
   ATP [cytosol] + Copper [periplasm] + H2O [cytosol] → ADP [cytosol] + Copper [cytosol] + H+ [cytosol] + Phosphate [cytosol]
   Genes: k141_60_41 or k141_91_331

56. Cytidine transport in via proton symport (periplasm) (CYTDt2pp)
   Cytidine [periplasm] + H+ [periplasm] → Cytidine [cytosol] + H+ [cytosol]
   Genes: k141_65_18

57. Co transport via diffusion (periplasm to cytosol) (Cotpp)
   Carbon monoxide [periplasm] ⇌ Carbon monoxide [cytosol]
   Genes: none (spontaneous)

58. Deoxyadenosine transport in via proton symport (periplasm) (DADNt2pp)
   Deoxyadenosine [periplasm] + H+ [periplasm] → Deoxyadenosine [cytosol] + H+ [cytosol]
   Genes: k141_65_18

59. D-alanine transport via ABC peptide transporter (DALAabcpp)
   D-Alanine [periplasm] + ATP [cytosol] + H2O [cytosol] → ADP [cytosol] + D-Alanine [cytosol] + H+ [cytosol] + Phosphate [cytosol]

60. Deoxycytidine transport in via proton symport (periplasm) (DCYTt2pp)
   Deoxycytidine [periplasm] + H+ [periplasm] → Deoxycytidine [cytosol] + H+ [cytosol]
   Genes: k141_65_18

61. Deoxyguanosine transport in via proton symport (periplasm) (DGSNt2pp)
   Deoxyguanosine [periplasm] + H+ [periplasm] → Deoxyguanosine [cytosol] + H+ [cytosol]
   Genes: k141_65_18

62. Deoxyinosine transport in via proton symport (periplasm) (DINSt2pp)
   Deoxyinosine [periplasm] + H+ [periplasm] → Deoxyinosine [cytosol] + H+ [cytosol]
   Genes: k141_65_18

63. Deoxy D ribose transport via proton symport periplasm (DRIBtpp)
   Deoxyribose [periplasm] + H+ [periplasm] → Deoxyribose [cytosol] + H+ [cytosol]
   Genes: k141_54_30

64. Deoxyuridine transport in via proton symport (periplasm) (DURIt2pp)
   Deoxyuridine [periplasm] + H+ [periplasm] → Deoxyuridine [cytosol] + H+ [cytosol]
   Genes: k141_65_18

65. 1-deoxy-d-xyluose transport (DXYLUDtpp)
   1-deoxy-D-xylulose [periplasm] + H+ [periplasm] → 1-deoxy-D-xylulose [cytosol] + H+ [cytosol]

66. D-lactate transport via proton symport (periplasm) (D_LACt2pp)
   H+ [periplasm] + D-Lactate [periplasm] → H+ [cytosol] + D-Lactate [cytosol]
   Genes: k141_18_73

67. Fatty-acid--CoA ligase (butanoate transport via vectoral Co-A coupling) (FACOAL40t2pp)
   ATP [cytosol] + Butyrate (n-C4:0) [periplasm] + CoA [cytosol] + H+ [periplasm] → AMP [cytosol] + Butanoyl-CoA [cytosol] + H+ [cytosol] + Diphosphate [cytosol]
   Genes: k141_103_43

68. Fatty-acid--CoA ligase (isovalerate transport via vectoral Co-A coupling) (FACOAL50It2pp)
   3-Methylbutanoic acid [periplasm] + ATP [cytosol] + CoA [cytosol] + H+ [periplasm] → AMP [cytosol] + H+ [cytosol] + Isovaleryl-CoA [cytosol] + Diphosphate [cytosol]
   Genes: k141_103_43

69. Fatty-acid--CoA ligase (pentanoate / valerate transport via vectoral Co-A coupling) (FACOAL50t2pp)
   ATP [cytosol] + CoA [cytosol] + H+ [periplasm] + Pentanoate [periplasm] → AMP [cytosol] + H+ [cytosol] + Diphosphate [cytosol] + Pentanoyl-CoA [cytosol]
   Genes: k141_103_43 or k141_34_100 or k141_83_155

70. Formaldehyde transport via diffusion (periplasm) (FALDtpp)
   Formaldehyde [periplasm] ⇌ Formaldehyde [cytosol]
   Genes: none (spontaneous)

71. Iron (III) transport via ABC system (GTP) (periplasm) (FE3Gabcpp)
   Iron (Fe3+) [periplasm] + GTP [cytosol] + H2O [cytosol] → Iron (Fe3+) [cytosol] + GDP [cytosol] + H+ [cytosol] + Phosphate [cytosol]
   Genes: k141_52_37

72. Enterochelin transport2 via ABC system periplasm (FEENTER2tpp)
   ATP [cytosol] + Enterochelin [cytosol] + H2O [cytosol] → ADP [cytosol] + Enterochelin [periplasm] + H+ [cytosol] + Phosphate [cytosol]
   Genes: k141_91_464

73. Fructose transport via PEP:Pyr PTS (f6p generating) (periplasm) (FRUpts2pp)
   D-Fructose [periplasm] + Phosphoenolpyruvate [cytosol] → D-Fructose 6-phosphate [cytosol] + Pyruvate [cytosol]
   Genes: k141_68_375

74. D-fructose transport via PEP:Pyr PTS (periplasm) (FRUptspp)
   D-Fructose [periplasm] + Phosphoenolpyruvate [cytosol] → D-Fructose 1-phosphate [cytosol] + Pyruvate [cytosol]
   Genes: k141_68_375

75. L-fucose transport via proton symport (periplasm) (FUCtpp)
   L-Fucose [periplasm] + H+ [periplasm] → L-Fucose [cytosol] + H+ [cytosol]
   Genes: k141_54_30

76. Fumarate transport via proton symport (3 H) (periplasm) (FUMt2_3pp)
   Fumarate [periplasm] + 3 H+ [periplasm] → Fumarate [cytosol] + 3 H+ [cytosol]
   Genes: k141_104_10

77. D-galactarte transport via proton symport, reversible (periplasm) (GALCTt2rpp)
   D-Galactarate [periplasm] + H+ [periplasm] → D-Galactarate [cytosol] + H+ [cytosol]
   Genes: k141_18_84 or k141_60_157

78. D-galactose transport via ABC system (periplasm) (GALabcpp), EC 3.6.3.17
   ATP [cytosol] + D-Galactose [periplasm] + H2O [cytosol] → ADP [cytosol] + D-Galactose [cytosol] + H+ [cytosol] + Phosphate [cytosol]
   Genes: k141_60_21

79. D-galactose transport in via proton symport (periplasm) (GALt2pp)
   D-Galactose [periplasm] + H+ [periplasm] → D-Galactose [cytosol] + H+ [cytosol]
   Genes: k141_87_29

80. D-glucuronate transport via proton symport, reversible (periplasm) (GLCURt2rpp)
   D-Glucuronate [periplasm] + H+ [periplasm] → D-Glucuronate [cytosol] + H+ [cytosol]
   Genes: k141_37_109

81. D-glucose transport via PEP:Pyr PTS (periplasm) (GLCptspp)
   D-Glucose [periplasm] + Phosphoenolpyruvate [cytosol] → D-Glucose 6-phosphate [cytosol] + Pyruvate [cytosol]
   Genes: k141_68_375

82. D-glucose transport in via proton symport (periplasm) (GLCt2pp)
   D-Glucose [periplasm] + H+ [periplasm] → D-Glucose [cytosol] + H+ [cytosol]
   Genes: k141_68_146 or k141_87_29

83. L-glutamine transport via ABC system (periplasm) (GLNabcpp), EC 3.6.3.21
   ATP [cytosol] + L-Glutamine [periplasm] + H2O [cytosol] → ADP [cytosol] + L-Glutamine [cytosol] + H+ [cytosol] + Phosphate [cytosol]
   Genes: k141_29_69 or k141_83_51

84. 4-aminobutyrate/glutamate antiport (periplasm) (GLUABUTt7pp)
   4-Aminobutanoate [cytosol] + L-Glutamate [periplasm] ⇌ 4-Aminobutanoate [periplasm] + L-Glutamate [cytosol]
   Genes: k141_58_41

85. L-glutamate transport via ABC system (periplasm) (GLUabcpp), EC 3.6.3.21
   ATP [cytosol] + L-Glutamate [periplasm] + H2O [cytosol] → ADP [cytosol] + L-Glutamate [cytosol] + H+ [cytosol] + Phosphate [cytosol]
   Genes: k141_21_8 or k141_59_16

86. L-glutamate transport via proton symport, reversible (periplasm) (GLUt2rpp)
   L-Glutamate [periplasm] + H+ [periplasm] → L-Glutamate [cytosol] + H+ [cytosol]
   Genes: k141_60_122

87. Glyceraldehyde facilitated diffusion (periplasm) (GLYALDtpp)
   D-Glyceraldehyde [periplasm] ⇌ D-Glyceraldehyde [cytosol]
   Genes: k141_54_114

88. Glycolate transport via proton symport, reversible (periplasm) (GLYCLTt2rpp)
   Glycolate [periplasm] + H+ [periplasm] → Glycolate [cytosol] + H+ [cytosol]
   Genes: k141_18_73

89. Glycerol transport via channel (periplasm) (GLYCtpp)
   Glycerol [cytosol] ⇌ Glycerol [periplasm]
   Genes: k141_54_114 (can also be spontaneous)

90. Glycine transport via facillitated diffusion (GLYtpp)
   Glycine [cytosol] ⇌ Glycine [periplasm]
   Genes: k141_54_114

91. Guanosine transport in via proton symport (periplasm) (GSNt2pp)
   Guanosine [periplasm] + H+ [periplasm] → Guanosine [cytosol] + H+ [cytosol]
   Genes: k141_65_18

92. Glutathione export via ABC system (cytoplasm to periplasm) (GTHRDabc2pp)
   ATP [cytosol] + Reduced glutathione [cytosol] + H2O [cytosol] → ADP [cytosol] + Reduced glutathione [periplasm] + H+ [cytosol] + Phosphate [cytosol]
   Genes: k141_103_55 or k141_18_156 or k141_91_464 or (k141_103_55 and k141_68_91)

93. Guanine transport in via proton symport (periplasm) (GUAt2pp)
   Guanine [periplasm] + H+ [periplasm] → Guanine [cytosol] + H+ [cytosol]
   Genes: k141_25_8

94. Guanine transport via diffusion (periplasm) (GUAtpp)
   Guanine [periplasm] ⇌ Guanine [cytosol]
   Genes: k141_25_8

95. H2O transport via diffusion (periplasm) (H2Otpp)
   H2O [periplasm] ⇌ H2O [cytosol]
   Genes: k141_54_114 (can also be spontaneous)

96. Hydrogen transport diffusion (periplasm) (H2tpp)
   Hydrogen [periplasm] ⇌ Hydrogen [cytosol]
   Genes: (k141_54_92 and k141_54_94) (can also be spontaneous)

97. Mercury  Hg2  transport via diffusion  periplasm to cytoplasm (HG2tppi)
   Mercury charged 2 [periplasm] → Mercury charged 2 [cytosol]

98. L-histidine transport via ABC system (periplasm) (HISabcpp), EC 3.6.3.21
   ATP [cytosol] + H2O [cytosol] + L-Histidine [periplasm] → ADP [cytosol] + H+ [cytosol] + L-Histidine [cytosol] + Phosphate [cytosol]
   Genes: k141_59_16 or k141_65_37

99. H+/K+ gastric/non-gastric P-ATPase and ABC ATPase (periplasm) (HKtpp), EC 3.6.3.10, 3.6.3.12
   ATP [cytosol] + H2O [cytosol] + Potassium [periplasm] → ADP [cytosol] + H+ [periplasm] + Potassium [cytosol] + Phosphate [cytosol]
   Genes: k141_88_3 and k141_88_4 and k141_88_5

100. L-isoleucine transport via ABC system (periplasm) (ILEabcpp)
   ATP [cytosol] + H2O [cytosol] + L-Isoleucine [periplasm] → ADP [cytosol] + H+ [cytosol] + L-Isoleucine [cytosol] + Phosphate [cytosol]
   Genes: k141_21_6 or k141_59_16 or (k141_21_6 and k141_60_21)

101. Indole transport via proton symport, irreversible (periplasm) (INDOLEt2pp)
   H+ [periplasm] + Indole [periplasm] → H+ [cytosol] + Indole [cytosol]
   Genes: k141_91_408 or (k141_60_224 and k141_91_408) or (k141_68_78 and k141_91_408)

102. Inosine transport in via proton symport (periplasm) (INSt2pp)
   H+ [periplasm] + Inosine [periplasm] → H+ [cytosol] + Inosine [cytosol]
   Genes: k141_65_18

103. Lactose transport via proton aniport (periplasm) (LCTSt3ipp)
   H+ [periplasm] + Lactose [cytosol] → H+ [cytosol] + Lactose [periplasm]
   Genes: k141_91_214

104. L-leucine transport via ABC system (periplasm) (LEUabcpp)
   ATP [cytosol] + H2O [cytosol] + L-Leucine [periplasm] → ADP [cytosol] + H+ [cytosol] + L-Leucine [cytosol] + Phosphate [cytosol]
   Genes: k141_21_6 or k141_59_16 or k141_65_37 or (k141_21_6 and k141_60_21)

105. L-Lyxose transport via proton symport (periplasm) (LYXt2pp)
   H+ [periplasm] + L-Lyxose [periplasm] → H+ [cytosol] + L-Lyxose [cytosol]
   Genes: k141_83_166

106. L-lactate reversible transport via proton symport (periplasm) (L_LACt2rpp)
   H+ [periplasm] + L-Lactate [periplasm] → H+ [cytosol] + L-Lactate [cytosol]
   Genes: k141_18_73

107. Maltohexaose transport via ABC system (periplasm) (MALTHXabcpp)
   ATP [cytosol] + H2O [cytosol] + Maltohexaose [periplasm] → ADP [cytosol] + H+ [cytosol] + Maltohexaose [cytosol] + Phosphate [cytosol]
   Genes: k141_18_104 or k141_83_186

108. Maltose transport via ABC system (periplasm) (MALTabcpp), EC 3.6.3.19
   ATP [cytosol] + H2O [cytosol] + Maltose [periplasm] → ADP [cytosol] + H+ [cytosol] + Maltose [cytosol] + Phosphate [cytosol]
   Genes: k141_18_104 or k141_83_186

109. Maltose transport via PEP:Pyr PTS (periplasm) (MALTptspp)
   Maltose [periplasm] + Phosphoenolpyruvate [cytosol] → Maltose 6'-phosphate [cytosol] + Pyruvate [cytosol]
   Genes: k141_68_375

110. Malate transport via proton symport (3 H) (periplasm) (MALt2_3pp)
   3 H+ [periplasm] + L-Malate [periplasm] → 3 H+ [cytosol] + L-Malate [cytosol]
   Genes: k141_104_10

111. D-mannose transport via PEP:Pyr PTS (periplasm) (MANptspp)
   D-Mannose [periplasm] + Phosphoenolpyruvate [cytosol] → D-Mannose 6-phosphate [cytosol] + Pyruvate [cytosol]
   Genes: k141_68_375

112. Methanol reversible transport via diffusion (periplasm) (MEOHtrpp)
   Methanol [periplasm] ⇌ Methanol [cytosol]
   Genes: none (spontaneous)

113. L-methionine transport via ABC system (periplasm) (METabcpp)
   ATP [cytosol] + H2O [cytosol] + L-Methionine [periplasm] → ADP [cytosol] + H+ [cytosol] + L-Methionine [cytosol] + Phosphate [cytosol]
   Genes: k141_59_16 or k141_68_256 or (k141_16_14 and k141_68_104) or (k141_16_14 and k141_68_256)

114. Magnesium transport in via proton symport (periplasm) (MGt2pp)
   H+ [periplasm] + Magnesium [periplasm] → H+ [cytosol] + Magnesium [cytosol]
   Genes: k141_54_163